filtered-Reactions.tbl (DriesClose/Validation-PaRMMoSaHN), a genome-scale metabolic model of an organism or community that the file does not name: subsystems with one or two reactions (part 1 of 3)

1. glyoxylate carboxy-lyase (dimerizing; tartronate-semialdehyde-forming), EC 4.1.1.47
   H+ + 2 Glyoxalate -> CO2 + Tartronate semialdehyde  (cytosol)
   Genes: OCPOBL_03995 or OCPOBL_27655
Subsystem: glycolate and glyoxylate degradation I

1. 2-Nitropropane:oxygen 2-oxidoreductase, EC 1.13.12.16, 1.13.11.32
   O2 + 2 2-Nitropropane -> 2 H+ + 2 Nitrite + 2 Acetone  (cytosol)
   Genes: OCPOBL_08960
Subsystem: alkylnitronates degradation

1. raffinose:raffinose 1F-alpha-D-galactosyltransferase, EC 2.4.1.166
   2 Melitose <-> Sucrose + 1F-alpha-D-Galactosylraffinose  (cytosol)
   Genes: OCPOBL_01900
2. raffinose:raffinose 3F-alpha-D-galactosyltransferase, EC 2.4.1.166
   2 Melitose <-> Sucrose + 3F-alpha-D-Galactosylraffinose  (cytosol)
   Genes: OCPOBL_01900
Subsystem: lychnose and isolychnose biosynthesis

1. raffinose:raffinose 1F-alpha-D-galactosyltransferase, EC 2.4.1.166
   2 Melitose <-> Sucrose + 1F-alpha-D-Galactosylraffinose  (cytosol)
   Genes: OCPOBL_01900
2. raffinose:raffinose 3F-alpha-D-galactosyltransferase, EC 2.4.1.166
   2 Melitose <-> Sucrose + 3F-alpha-D-Galactosylraffinose  (cytosol)
   Genes: OCPOBL_01900
Subsystem: stellariose and mediose biosynthesis

1. porphobilinogen:(4-[2-carboxyethyl]-3-[carboxymethyl]pyrrol-2-yl)methyltransferase (hydrolysing), EC 2.5.1.61, 4.3.1.8
   H2O + 4 Porphobilinogen -> 4 NH3 + Hydroxymethylbilane  (cytosol)
   Genes: OCPOBL_05735 or OCPOBL_05740
Subsystem: dipyrromethane cofactor biosynthesis

1. ATP phosphohydrolase (protein-secreting), EC 7.1.2.2, 3.6.3.14
   H2O + ATP -> H+ + ADP + Phosphate  (cytosol)
   Genes: (OCPOBL_09845 and (OCPOBL_09855 or OCPOBL_16515 or OCPOBL_17580)) or OCPOBL_00865 or OCPOBL_02405 or OCPOBL_08825 or OCPOBL_08865 or OCPOBL_10145 or OCPOBL_10250 or OCPOBL_15060 or OCPOBL_16585 or OCPOBL_17610 or OCPOBL_24370 or OCPOBL_25310
2. xenobiotic-transporting ATPase, EC 7.6.2.2, 3.6.3.44
   H2O [cytosol] + ATP [cytosol] + Puromycin [cytosol] -> H+ [cytosol] + ADP [cytosol] + Phosphate [cytosol] + Puromycin [extracellular space]
   Genes: OCPOBL_00865 or OCPOBL_02405 or OCPOBL_08825 or OCPOBL_08865 or OCPOBL_10145 or OCPOBL_15060 or OCPOBL_24370 or OCPOBL_25310
Subsystem: oleandomycin activation/inactivation

1. ATP phosphohydrolase (protein-secreting), EC 7.1.2.2, 3.6.3.14
   H2O + ATP -> H+ + ADP + Phosphate  (cytosol)
   Genes: (OCPOBL_09845 and (OCPOBL_09855 or OCPOBL_16515 or OCPOBL_17580)) or OCPOBL_00865 or OCPOBL_02405 or OCPOBL_08825 or OCPOBL_08865 or OCPOBL_10145 or OCPOBL_10250 or OCPOBL_15060 or OCPOBL_16585 or OCPOBL_17610 or OCPOBL_24370 or OCPOBL_25310
2. Na+ F1FO ATP synthase, EC 7.2.2.1, 3.6.3.15
   H+ [cytosol] + ADP [cytosol] + Phosphate [cytosol] + 4 Na+ [extracellular space] -> H2O [cytosol] + ATP [cytosol] + 4 Na+ [cytosol]
   Genes: OCPOBL_09845 and OCPOBL_09855
Subsystem: NA-F0F1ATPSYN

1. ATP phosphohydrolase (protein-secreting), EC 7.1.2.2, 3.6.3.14
   H2O + ATP -> H+ + ADP + Phosphate  (cytosol)
   Genes: (OCPOBL_09845 and (OCPOBL_09855 or OCPOBL_16515 or OCPOBL_17580)) or OCPOBL_00865 or OCPOBL_02405 or OCPOBL_08825 or OCPOBL_08865 or OCPOBL_10145 or OCPOBL_10250 or OCPOBL_15060 or OCPOBL_16585 or OCPOBL_17610 or OCPOBL_24370 or OCPOBL_25310
2. phosphate-transporting ATPase, EC 3.6.3.27, 3.A.1.7.-, 7.3.2.1
   H2O [cytosol] + ATP [cytosol] + Phosphate [extracellular space] -> H+ [cytosol] + ADP [cytosol] + 2 Phosphate [cytosol]
   Genes: OCPOBL_03755 or OCPOBL_16585 or OCPOBL_17610 or OCPOBL_28795
Subsystem: arsenate detoxification I

1. ATP phosphohydrolase (protein-secreting), EC 7.1.2.2, 3.6.3.14
   H2O + ATP -> H+ + ADP + Phosphate  (cytosol)
   Genes: (OCPOBL_09845 and (OCPOBL_09855 or OCPOBL_16515 or OCPOBL_17580)) or OCPOBL_00865 or OCPOBL_02405 or OCPOBL_08825 or OCPOBL_08865 or OCPOBL_10145 or OCPOBL_10250 or OCPOBL_15060 or OCPOBL_16585 or OCPOBL_17610 or OCPOBL_24370 or OCPOBL_25310
2. phosphate-transporting ATPase, EC 3.6.3.27, 3.A.1.7.-, 7.3.2.1
   H2O [cytosol] + ATP [cytosol] + Phosphate [extracellular space] -> H+ [cytosol] + ADP [cytosol] + 2 Phosphate [cytosol]
   Genes: OCPOBL_03755 or OCPOBL_16585 or OCPOBL_17610 or OCPOBL_28795
Subsystem: PI-ABC-TRANS

1. L-glutamate:NAD+ oxidoreductase (transaminating), EC 1.4.1.14
   NAD + 2 L-Glutamate <-> H+ + NADH + 2-Oxoglutarate + L-Glutamine  (cytosol)
   Genes: (OCPOBL_03960 or OCPOBL_08385 or OCPOBL_11215 or OCPOBL_18775 or OCPOBL_18810 or OCPOBL_26950) and OCPOBL_18780
Subsystem: L-glutamate biosynthesis IV

1. L-Glutamate:NADP+ oxidoreductase (transaminating), EC 1.4.1.13, 2.6.1.53
   H+ + 2-Oxoglutarate + L-Glutamine + NADPH -> 2 L-Glutamate + NADP  (cytosol)
   Genes: (OCPOBL_03960 or OCPOBL_08385 or OCPOBL_11215 or OCPOBL_18775 or OCPOBL_26950) and OCPOBL_18780
Subsystem: L-glutamine degradation II

1. Urea amidohydrolase, EC 3.5.1.5
   2 H+ + H2O + Urea -> CO2 + 2 NH3  (cytosol)
   Genes: OCPOBL_16785
Subsystem: urea degradation II

1. polyphosphate kinase, EC 2.7.4.1
   ATP + PPi <-> ADP + Triphosphate  (cytosol)
   Genes: OCPOBL_12995
2. polyphosphate kinase, EC 2.7.4.1
   ATP + Phosphate -> ADP + PPi  (cytosol)
   Genes: OCPOBL_12995
Subsystem: polyphosphate metabolism

1. Carbon-dioxide:ammonia ligase (ADP-forming,carbamate-phosphorylating), EC 6.3.4.16, 2.7.2.5
   CO2 + H2O + NH3 + 2 ATP -> 3 H+ + 2 ADP + Phosphate + Carbamoylphosphate  (cytosol)
   Genes: OCPOBL_02040 or OCPOBL_04465 or OCPOBL_14605
Subsystem: guadinomine B biosynthesis

1. ATP:L-methionine S-adenosyltransferase, EC 2.5.1.6, 2.4.2.13
   H2O + ATP + L-Methionine -> H+ + Phosphate + PPi + S-Adenosyl-L-methionine  (cytosol)
   Genes: OCPOBL_07870 or OCPOBL_17275 or OCPOBL_18300
2. ATP:L-selenomethione S-adenosyltransferase, EC 2.5.1.6, 2.4.2.13
   H2O + ATP + Selenomethionine -> H+ + Phosphate + PPi + Se-Adenosylselenomethionine  (cytosol)
   Genes: OCPOBL_07870 or OCPOBL_17275 or OCPOBL_18300
Subsystem: ethylene biosynthesis I (plants)

1. ATP:L-methionine S-adenosyltransferase, EC 2.5.1.6, 2.4.2.13
   H2O + ATP + L-Methionine -> H+ + Phosphate + PPi + S-Adenosyl-L-methionine  (cytosol)
   Genes: OCPOBL_07870 or OCPOBL_17275 or OCPOBL_18300
2. ATP:L-selenomethione S-adenosyltransferase, EC 2.5.1.6, 2.4.2.13
   H2O + ATP + Selenomethionine -> H+ + Phosphate + PPi + Se-Adenosylselenomethionine  (cytosol)
   Genes: OCPOBL_07870 or OCPOBL_17275 or OCPOBL_18300
Subsystem: L-methionine degradation I (to L-homocysteine)

1. ATP:L-methionine S-adenosyltransferase, EC 2.5.1.6, 2.4.2.13
   H2O + ATP + L-Methionine -> H+ + Phosphate + PPi + S-Adenosyl-L-methionine  (cytosol)
   Genes: OCPOBL_07870 or OCPOBL_17275 or OCPOBL_18300
2. ATP:L-selenomethione S-adenosyltransferase, EC 2.5.1.6, 2.4.2.13
   H2O + ATP + Selenomethionine -> H+ + Phosphate + PPi + Se-Adenosylselenomethionine  (cytosol)
   Genes: OCPOBL_07870 or OCPOBL_17275 or OCPOBL_18300
Subsystem: S-adenosyl-L-methionine cycle II

1. ATP:L-methionine S-adenosyltransferase, EC 2.5.1.6, 2.4.2.13
   H2O + ATP + L-Methionine -> H+ + Phosphate + PPi + S-Adenosyl-L-methionine  (cytosol)
   Genes: OCPOBL_07870 or OCPOBL_17275 or OCPOBL_18300
2. ATP:L-selenomethione S-adenosyltransferase, EC 2.5.1.6, 2.4.2.13
   H2O + ATP + Selenomethionine -> H+ + Phosphate + PPi + Se-Adenosylselenomethionine  (cytosol)
   Genes: OCPOBL_07870 or OCPOBL_17275 or OCPOBL_18300
Subsystem: 2'-deoxymugineic acid phytosiderophore biosynthesis

1. ATP:L-methionine S-adenosyltransferase, EC 2.5.1.6, 2.4.2.13
   H2O + ATP + L-Methionine -> H+ + Phosphate + PPi + S-Adenosyl-L-methionine  (cytosol)
   Genes: OCPOBL_07870 or OCPOBL_17275 or OCPOBL_18300
2. ATP:L-selenomethione S-adenosyltransferase, EC 2.5.1.6, 2.4.2.13
   H2O + ATP + Selenomethionine -> H+ + Phosphate + PPi + Se-Adenosylselenomethionine  (cytosol)
   Genes: OCPOBL_07870 or OCPOBL_17275 or OCPOBL_18300
Subsystem: S-adenosyl-L-methionine salvage I

1. ATP:L-methionine S-adenosyltransferase, EC 2.5.1.6, 2.4.2.13
   H2O + ATP + L-Methionine -> H+ + Phosphate + PPi + S-Adenosyl-L-methionine  (cytosol)
   Genes: OCPOBL_07870 or OCPOBL_17275 or OCPOBL_18300
2. ATP:L-selenomethione S-adenosyltransferase, EC 2.5.1.6, 2.4.2.13
   H2O + ATP + Selenomethionine -> H+ + Phosphate + PPi + Se-Adenosylselenomethionine  (cytosol)
   Genes: OCPOBL_07870 or OCPOBL_17275 or OCPOBL_18300
Subsystem: S-adenosyl-L-methionine biosynthesis

1. ATP:L-methionine S-adenosyltransferase, EC 2.5.1.6, 2.4.2.13
   H2O + ATP + L-Methionine -> H+ + Phosphate + PPi + S-Adenosyl-L-methionine  (cytosol)
   Genes: OCPOBL_07870 or OCPOBL_17275 or OCPOBL_18300
2. ATP:L-selenomethione S-adenosyltransferase, EC 2.5.1.6, 2.4.2.13
   H2O + ATP + Selenomethionine -> H+ + Phosphate + PPi + Se-Adenosylselenomethionine  (cytosol)
   Genes: OCPOBL_07870 or OCPOBL_17275 or OCPOBL_18300
Subsystem: PWY-6151-GS

1. deamido-NAD+:ammonia ligase (AMP-forming), EC 6.3.5.1
   NH3 + ATP + Deamido-NAD -> 2 H+ + NAD + AMP + PPi  (cytosol)
   Genes: OCPOBL_24195
2. Deamido-NAD+:L-glutamine amido-ligase (AMP-forming), EC 6.3.5.1
   H2O + ATP + L-Glutamine + Deamido-NAD -> 2 H+ + NAD + L-Glutamate + AMP + PPi  (cytosol)
   Genes: OCPOBL_24195
Subsystem: NAD salvage pathway II (PNC IV cycle)

1. L-serine ammonia-lyase, EC 4.3.1.17, 4.2.1.13
   L-Serine -> Pyruvate + NH3  (cytosol)
   Genes: OCPOBL_05135
2. L-threonine ammonia-lyase (2-oxobutanoate-forming), EC 4.3.1.19, 4.2.1.16
   L-Threonine -> NH3 + 2-Oxobutyrate  (cytosol)
   Genes: OCPOBL_05135
Subsystem: hypoglycin biosynthesis

1. Acetate:CoA ligase (ADP-forming), EC 6.2.1.13
   ATP + CoA + Acetate <-> ADP + Phosphate + Acetyl-CoA  (cytosol)
   Genes: OCPOBL_00465 or OCPOBL_19090 or OCPOBL_28280
2. Propanoate:CoA ligase (ADP-forming), EC 6.2.1.13
   ATP + CoA + Propionate <-> ADP + Phosphate + Propionyl-CoA  (cytosol)
   Genes: OCPOBL_00465 or OCPOBL_19090 or OCPOBL_28280
Subsystem: acetate and ATP formation from acetyl-CoA II

1. Acetyl-CoA:acetyl-CoA C-acetyltransferase, EC 2.3.1.16, 2.3.1.9
   2 Acetyl-CoA <-> CoA + Acetoacetyl-CoA  (cytosol)
   Genes: OCPOBL_18985
2. butanoyl-CoA:acetyl-CoA C-butanoyltransferase, EC 2.3.1.9, 2.3.1.16
   Acetyl-CoA + Butyryl-CoA <-> CoA + 3-Oxohexanoyl-CoA  (cytosol)
   Genes: OCPOBL_18985
Subsystem: acetoacetate degradation (to acetyl CoA)

1. Acetyl-CoA:acetyl-CoA C-acetyltransferase, EC 2.3.1.16, 2.3.1.9
   2 Acetyl-CoA <-> CoA + Acetoacetyl-CoA  (cytosol)
   Genes: OCPOBL_18985
2. butanoyl-CoA:acetyl-CoA C-butanoyltransferase, EC 2.3.1.9, 2.3.1.16
   Acetyl-CoA + Butyryl-CoA <-> CoA + 3-Oxohexanoyl-CoA  (cytosol)
   Genes: OCPOBL_18985
Subsystem: polyhydroxybutanoate biosynthesis

1. Acetyl-CoA:acetyl-CoA C-acetyltransferase, EC 2.3.1.16, 2.3.1.9
   2 Acetyl-CoA <-> CoA + Acetoacetyl-CoA  (cytosol)
   Genes: OCPOBL_18985
2. butanoyl-CoA:acetyl-CoA C-butanoyltransferase, EC 2.3.1.9, 2.3.1.16
   Acetyl-CoA + Butyryl-CoA <-> CoA + 3-Oxohexanoyl-CoA  (cytosol)
   Genes: OCPOBL_18985
Subsystem: ketolysis

1. Acetyl-CoA:acetyl-CoA C-acetyltransferase, EC 2.3.1.16, 2.3.1.9
   2 Acetyl-CoA <-> CoA + Acetoacetyl-CoA  (cytosol)
   Genes: OCPOBL_18985
2. butanoyl-CoA:acetyl-CoA C-butanoyltransferase, EC 2.3.1.9, 2.3.1.16
   Acetyl-CoA + Butyryl-CoA <-> CoA + 3-Oxohexanoyl-CoA  (cytosol)
   Genes: OCPOBL_18985
Subsystem: 2-deoxy-D-ribose degradation II

1. L-Glutamate:NAD+ oxidoreductase (deaminating), EC 1.4.1.2
   H2O + NAD + L-Glutamate <-> H+ + NH3 + NADH + 2-Oxoglutarate  (cytosol)
   Genes: OCPOBL_28520
2. L-Alanine:2-oxoglutarate aminotransferase, EC 2.6.1.2
   2-Oxoglutarate + L-Alanine <-> Pyruvate + L-Glutamate  (cytosol)
   Genes: OCPOBL_02380
Subsystem: L-alanine degradation II (to D-lactate)

1. L-Glutamate:NAD+ oxidoreductase (deaminating), EC 1.4.1.2
   H2O + NAD + L-Glutamate <-> H+ + NH3 + NADH + 2-Oxoglutarate  (cytosol)
   Genes: OCPOBL_28520
2. Butyryl-CoA dehydrogenase (Etf complex), EC 1.3.1.109
   2 NADH + Crotonyl-CoA + 2 Oxidizedferredoxin -> 2 NAD + Butyryl-CoA + 2 Reducedferredoxin  (cytosol)
   Genes: OCPOBL_18970
Subsystem: L-glutamate degradation XI (reductive Stickland reaction)

1. L-Glutamate:NAD+ oxidoreductase (deaminating), EC 1.4.1.2
   H2O + NAD + L-Glutamate <-> H+ + NH3 + NADH + 2-Oxoglutarate  (cytosol)
   Genes: OCPOBL_28520
Subsystem: L-glutamate degradation I

1. L-Glutamate:NAD+ oxidoreductase (deaminating), EC 1.4.1.2
   H2O + NAD + L-Glutamate <-> H+ + NH3 + NADH + 2-Oxoglutarate  (cytosol)
   Genes: OCPOBL_28520
2. L-Glutamate:NADP+ oxidoreductase (deaminating), EC 1.4.1.4
   H2O + L-Glutamate + NADP <-> H+ + NH3 + 2-Oxoglutarate + NADPH  (cytosol)
   Genes: (OCPOBL_03960 or OCPOBL_08385 or OCPOBL_11215 or OCPOBL_18775 or OCPOBL_26950) and OCPOBL_18780
Subsystem: L-glutamate biosynthesis II

1. L-Glutamate:NAD+ oxidoreductase (deaminating), EC 1.4.1.2
   H2O + NAD + L-Glutamate <-> H+ + NH3 + NADH + 2-Oxoglutarate  (cytosol)
   Genes: OCPOBL_28520
2. L-Glutamate:NADP+ oxidoreductase (deaminating), EC 1.4.1.4
   H2O + L-Glutamate + NADP <-> H+ + NH3 + 2-Oxoglutarate + NADPH  (cytosol)
   Genes: (OCPOBL_03960 or OCPOBL_08385 or OCPOBL_11215 or OCPOBL_18775 or OCPOBL_26950) and OCPOBL_18780
Subsystem: L-glutamate degradation X

1. L-Glutamate:NAD+ oxidoreductase (deaminating), EC 1.4.1.2
   H2O + NAD + L-Glutamate <-> H+ + NH3 + NADH + 2-Oxoglutarate  (cytosol)
   Genes: OCPOBL_28520
Subsystem: ethene biosynthesis IV (engineered)

1. L-Glutamate:NADP+ oxidoreductase (deaminating), EC 1.4.1.4
   H2O + L-Glutamate + NADP <-> H+ + NH3 + 2-Oxoglutarate + NADPH  (cytosol)
   Genes: (OCPOBL_03960 or OCPOBL_08385 or OCPOBL_11215 or OCPOBL_18775 or OCPOBL_26950) and OCPOBL_18780
Subsystem: L-glutamate biosynthesis III

1. L-Glutamine amidohydrolase, EC 3.5.1.38, 3.5.1.2
   H2O + L-Glutamine -> NH3 + L-Glutamate  (cytosol)
   Genes: OCPOBL_15645 and OCPOBL_17725
2. D-Glutamine amidohydrolase, EC 3.5.1.38, 3.5.1.2
   H2O + D-Glutamine -> NH3 + D-Glutamate  (cytosol)
   Genes: OCPOBL_15645 and OCPOBL_17725
Subsystem: L-glutamine degradation I

1. L-Glutamine amidohydrolase, EC 3.5.1.38, 3.5.1.2
   H2O + L-Glutamine -> NH3 + L-Glutamate  (cytosol)
   Genes: OCPOBL_15645 and OCPOBL_17725
2. D-Glutamine amidohydrolase, EC 3.5.1.38, 3.5.1.2
   H2O + D-Glutamine -> NH3 + D-Glutamate  (cytosol)
   Genes: OCPOBL_15645 and OCPOBL_17725
Subsystem: L-glutamate biosynthesis I

1. L-Alanine:2-oxoglutarate aminotransferase, EC 2.6.1.2
   2-Oxoglutarate + L-Alanine <-> Pyruvate + L-Glutamate  (cytosol)
   Genes: OCPOBL_02380
Subsystem: L-alanine degradation III

1. L-Alanine:2-oxoglutarate aminotransferase, EC 2.6.1.2
   2-Oxoglutarate + L-Alanine <-> Pyruvate + L-Glutamate  (cytosol)
   Genes: OCPOBL_02380
Subsystem: L-alanine biosynthesis II

1. 2,5-dioxopentanoate:NADP+ 5-oxidoreductase, EC 1.2.1.3, 1.1.1.70
   H2O + NADP + 2,5-Dioxopentanoate <-> 2 H+ + 2-Oxoglutarate + NADPH  (cytosol)
   Genes: OCPOBL_10960 or OCPOBL_13455
2. L-Arabinonate hydro-lyase, EC 4.2.1.25
   L-Arabinonate -> H2O + 2-Dehydro-3-deoxy-L-pentonate  (cytosol)
   Genes: OCPOBL_03990 or OCPOBL_16680 or OCPOBL_18315 or OCPOBL_24255
Subsystem: L-arabinose degradation III

1. 2,5-dioxopentanoate:NADP+ 5-oxidoreductase, EC 1.2.1.3, 1.1.1.70
   H2O + NADP + 2,5-Dioxopentanoate <-> 2 H+ + 2-Oxoglutarate + NADPH  (cytosol)
   Genes: OCPOBL_10960 or OCPOBL_13455
2. D-Xylonate hydro-lyase, EC 4.2.1.82
   D-Xylonate -> H2O + 2-Dehydro-3-deoxy-D-xylonate  (cytosol)
   Genes: OCPOBL_03990 or OCPOBL_16680 or OCPOBL_18315 or OCPOBL_24255
Subsystem: D-xylose degradation III

1. 2,5-dioxopentanoate:NADP+ 5-oxidoreductase, EC 1.2.1.3, 1.1.1.70
   H2O + NADP + 2,5-Dioxopentanoate <-> 2 H+ + 2-Oxoglutarate + NADPH  (cytosol)
   Genes: OCPOBL_10960 or OCPOBL_13455
2. D-Xylonate hydro-lyase, EC 4.2.1.82
   D-Xylonate -> H2O + 2-Dehydro-3-deoxy-D-xylonate  (cytosol)
   Genes: OCPOBL_03990 or OCPOBL_16680 or OCPOBL_18315 or OCPOBL_24255
Subsystem: D-xylose degradation V

1. 2,5-dioxopentanoate:NADP+ 5-oxidoreductase, EC 1.2.1.3, 1.1.1.70
   H2O + NADP + 2,5-Dioxopentanoate <-> 2 H+ + 2-Oxoglutarate + NADPH  (cytosol)
   Genes: OCPOBL_10960 or OCPOBL_13455
2. galactarate hydro-lyase (5-dehydro-4-deoxy-D-glucarate-forming), EC 4.2.1.42
   D-Mucic acid -> H2O + 5-Dehydro-4-deoxy-D-glucarate  (cytosol)
   Genes: OCPOBL_12765
Subsystem: D-galactarate degradation II

1. 2,5-dioxopentanoate:NADP+ 5-oxidoreductase, EC 1.2.1.3, 1.1.1.70
   H2O + NADP + 2,5-Dioxopentanoate <-> 2 H+ + 2-Oxoglutarate + NADPH  (cytosol)
   Genes: OCPOBL_10960 or OCPOBL_13455
Subsystem: trans-4-hydroxy-L-proline degradation II

1. 2,5-dioxopentanoate:NADP+ 5-oxidoreductase, EC 1.2.1.3, 1.1.1.70
   H2O + NADP + 2,5-Dioxopentanoate <-> 2 H+ + 2-Oxoglutarate + NADPH  (cytosol)
   Genes: OCPOBL_10960 or OCPOBL_13455
Subsystem: D-arabinose degradation III

1. 2,5-dioxopentanoate:NADP+ 5-oxidoreductase, EC 1.2.1.3, 1.1.1.70
   H2O + NADP + 2,5-Dioxopentanoate <-> 2 H+ + 2-Oxoglutarate + NADPH  (cytosol)
   Genes: OCPOBL_10960 or OCPOBL_13455
Subsystem: D-galacturonate degradation II

1. 2,5-dioxopentanoate:NADP+ 5-oxidoreductase, EC 1.2.1.3, 1.1.1.70
   H2O + NADP + 2,5-Dioxopentanoate <-> 2 H+ + 2-Oxoglutarate + NADPH  (cytosol)
   Genes: OCPOBL_10960 or OCPOBL_13455
Subsystem: D-glucarate degradation II

1. 2,5-dioxopentanoate:NADP+ 5-oxidoreductase, EC 1.2.1.3, 1.1.1.70
   H2O + NADP + 2,5-Dioxopentanoate <-> 2 H+ + 2-Oxoglutarate + NADPH  (cytosol)
   Genes: OCPOBL_10960 or OCPOBL_13455
Subsystem: D-glucuronate degradation II

1. 2,5-dioxopentanoate:NADP+ 5-oxidoreductase, EC 1.2.1.3, 1.1.1.70
   H2O + NADP + 2,5-Dioxopentanoate <-> 2 H+ + 2-Oxoglutarate + NADPH  (cytosol)
   Genes: OCPOBL_10960 or OCPOBL_13455
Subsystem: L-lyxonate degradation

1. oxalate:oxygen oxidoreductase, EC 1.2.3.4
   2 H+ + O2 + Oxalate -> 2 CO2 + H2O2  (cytosol)
   Genes: OCPOBL_09845
Subsystem: oxalate degradation IV

1. UDP-glucose:NAD+ 6-oxidoreductase, EC 1.1.1.22
   H2O + 2 NAD + UDP-glucose <-> 3 H+ + 2 NADH + UDPglucuronate  (cytosol)
   Genes: OCPOBL_21860 or OCPOBL_22255
Subsystem: UDP-alpha-D-glucuronate biosynthesis (from UDP-glucose)

1. UDP-glucose:NAD+ 6-oxidoreductase, EC 1.1.1.22
   H2O + 2 NAD + UDP-glucose <-> 3 H+ + 2 NADH + UDPglucuronate  (cytosol)
   Genes: OCPOBL_21860 or OCPOBL_22255
Subsystem: teichuronic acid biosynthesis (B. subtilis 168)

1. UDP-glucose 4,6-hydro-lyase (UDP-4-dehydro-6-deoxy-D-glucose-forming), EC 4.2.1.76
   UDP-glucose -> H2O + UDP-4-oxo-6-deoxy-D-glucose  (cytosol)
   Genes: OCPOBL_01265
Subsystem: UDP-beta-L-rhamnose biosynthesis

1. ATP:acetate phosphotransferase, EC 2.7.2.1
   ATP + Acetate <-> ADP + Acetylphosphate  (cytosol)
   Genes: OCPOBL_05090
2. Butyryl-CoA dehydrogenase (Etf complex), EC 1.3.1.109
   2 NADH + Crotonyl-CoA + 2 Oxidizedferredoxin -> 2 NAD + Butyryl-CoA + 2 Reducedferredoxin  (cytosol)
   Genes: OCPOBL_18970
Subsystem: gallate degradation III (anaerobic)

1. ATP:acetate phosphotransferase, EC 2.7.2.1
   ATP + Acetate <-> ADP + Acetylphosphate  (cytosol)
   Genes: OCPOBL_05090
Subsystem: acetate and ATP formation from acetyl-CoA I

1. ATP:acetate phosphotransferase, EC 2.7.2.1
   ATP + Acetate <-> ADP + Acetylphosphate  (cytosol)
   Genes: OCPOBL_05090
Subsystem: pyruvate fermentation to acetate II

1. ATP:acetate phosphotransferase, EC 2.7.2.1
   ATP + Acetate <-> ADP + Acetylphosphate  (cytosol)
   Genes: OCPOBL_05090
Subsystem: glycine degradation (Stickland reaction)

1. L-Alanine:NAD+ oxidoreductase (deaminating), EC 1.4.1.1
   H2O + NAD + L-Alanine -> Pyruvate + H+ + NH3 + NADH  (cytosol)
   Genes: OCPOBL_01040
Subsystem: L-alanine degradation IV

1. alanine racemase, EC 5.1.1.10, 5.1.1.1
   L-Alanine <-> D-Alanine  (cytosol)
   Genes: OCPOBL_08440
Subsystem: L-alanine degradation I

1. alanine racemase, EC 5.1.1.10, 5.1.1.1
   L-Alanine <-> D-Alanine  (cytosol)
   Genes: OCPOBL_08440
Subsystem: ansatrienin biosynthesis

1. alanine racemase, EC 5.1.1.10, 5.1.1.1
   L-Alanine <-> D-Alanine  (cytosol)
   Genes: OCPOBL_08440
Subsystem: PWY-8072

1. 4-hydroxy-2-oxoglutarate glyoxylate-lyase (pyruvate-forming), EC 4.1.3.16, 4.1.2.1, 4.1.2.31
   4-Hydroxy-2-oxoglutarate <-> Pyruvate + Glyoxalate  (cytosol)
   Genes: OCPOBL_02245 or OCPOBL_02255
2. D-4-Hydroxy-2-oxoglutarate glyoxylate-lyase, EC 4.1.1.112, 4.1.1.3, 7.2.4.2
   (2R)-2-hydroxy-4-oxopentanedioate <-> Pyruvate + Glyoxalate  (cytosol)
   Genes: (OCPOBL_02505 and (OCPOBL_06160 or OCPOBL_20960 or OCPOBL_20965)) or OCPOBL_02245 or OCPOBL_02255
Subsystem: trans-4-hydroxy-L-proline degradation I

1. ATP:L-aspartate 4-phosphotransferase, EC 2.7.2.4
   ATP + L-Aspartate <-> ADP + 4-Phospho-L-aspartate  (cytosol)
   Genes: OCPOBL_13470
2. L-Aspartate-4-semialdehyde:NADP+ oxidoreductase (phosphorylating), EC 1.2.1.11
   Phosphate + NADP + L-Aspartate4-semialdehyde <-> H+ + NADPH + 4-Phospho-L-aspartate  (cytosol)
   Genes: OCPOBL_04225
Subsystem: ectoine biosynthesis

1. ATP:L-aspartate 4-phosphotransferase, EC 2.7.2.4
   ATP + L-Aspartate <-> ADP + 4-Phospho-L-aspartate  (cytosol)
   Genes: OCPOBL_13470
2. L-Aspartate-4-semialdehyde:NADP+ oxidoreductase (phosphorylating), EC 1.2.1.11
   Phosphate + NADP + L-Aspartate4-semialdehyde <-> H+ + NADPH + 4-Phospho-L-aspartate  (cytosol)
   Genes: OCPOBL_04225
Subsystem: 3-dehydroquinate biosynthesis II (archaea)

1. ATP:L-aspartate 4-phosphotransferase, EC 2.7.2.4
   ATP + L-Aspartate <-> ADP + 4-Phospho-L-aspartate  (cytosol)
   Genes: OCPOBL_13470
2. L-Aspartate-4-semialdehyde:NADP+ oxidoreductase (phosphorylating), EC 1.2.1.11
   Phosphate + NADP + L-Aspartate4-semialdehyde <-> H+ + NADPH + 4-Phospho-L-aspartate  (cytosol)
   Genes: OCPOBL_04225
Subsystem: spermidine biosynthesis II

1. ATP:L-aspartate 4-phosphotransferase, EC 2.7.2.4
   ATP + L-Aspartate <-> ADP + 4-Phospho-L-aspartate  (cytosol)
   Genes: OCPOBL_13470
2. L-Aspartate-4-semialdehyde:NADP+ oxidoreductase (phosphorylating), EC 1.2.1.11
   Phosphate + NADP + L-Aspartate4-semialdehyde <-> H+ + NADPH + 4-Phospho-L-aspartate  (cytosol)
   Genes: OCPOBL_04225
Subsystem: norspermidine biosynthesis

1. ATP:L-aspartate 4-phosphotransferase, EC 2.7.2.4
   ATP + L-Aspartate <-> ADP + 4-Phospho-L-aspartate  (cytosol)
   Genes: OCPOBL_13470
2. L-Aspartate-4-semialdehyde:NADP+ oxidoreductase (phosphorylating), EC 1.2.1.11
   Phosphate + NADP + L-Aspartate4-semialdehyde <-> H+ + NADPH + 4-Phospho-L-aspartate  (cytosol)
   Genes: OCPOBL_04225
Subsystem: grixazone biosynthesis

1. ATP:L-aspartate 4-phosphotransferase, EC 2.7.2.4
   ATP + L-Aspartate <-> ADP + 4-Phospho-L-aspartate  (cytosol)
   Genes: OCPOBL_13470
2. L-Aspartate-4-semialdehyde:NADP+ oxidoreductase (phosphorylating), EC 1.2.1.11
   Phosphate + NADP + L-Aspartate4-semialdehyde <-> H+ + NADPH + 4-Phospho-L-aspartate  (cytosol)
   Genes: OCPOBL_04225
Subsystem: L-methionine biosynthesis IV

1. ATP:L-aspartate 4-phosphotransferase, EC 2.7.2.4
   ATP + L-Aspartate <-> ADP + 4-Phospho-L-aspartate  (cytosol)
   Genes: OCPOBL_13470
2. L-Aspartate-4-semialdehyde:NADP+ oxidoreductase (phosphorylating), EC 1.2.1.11
   Phosphate + NADP + L-Aspartate4-semialdehyde <-> H+ + NADPH + 4-Phospho-L-aspartate  (cytosol)
   Genes: OCPOBL_04225
Subsystem: cremeomycin biosynthesis

1. ATP:L-aspartate 4-phosphotransferase, EC 2.7.2.4
   ATP + L-Aspartate <-> ADP + 4-Phospho-L-aspartate  (cytosol)
   Genes: OCPOBL_13470
2. L-Aspartate-4-semialdehyde:NADP+ oxidoreductase (phosphorylating), EC 1.2.1.11
   Phosphate + NADP + L-Aspartate4-semialdehyde <-> H+ + NADPH + 4-Phospho-L-aspartate  (cytosol)
   Genes: OCPOBL_04225
Subsystem: PWY-6559-2

1. L-Aspartate:ammonia ligase (AMP-forming), EC 6.3.1.1
   NH3 + ATP + L-Aspartate -> 2 H+ + AMP + PPi + L-Asparagine  (cytosol)
   Genes: OCPOBL_23935
Subsystem: L-asparagine biosynthesis II

1. L-Aspartate ammonia-lyase, EC 4.3.1.1
   L-Aspartate -> NH3 + Fumarate  (cytosol)
   Genes: OCPOBL_10285
Subsystem: PWY-8419

1. Formamide amidohydrolase, EC 3.5.1.49
   H2O + Formamide -> NH3 + Formate  (cytosol)
   Genes: OCPOBL_16805
Subsystem: cyanide detoxification II

1. UTP:ammonia ligase(ADP-forming), EC 6.3.4.2
   NH3 + ATP + UTP -> 2 H+ + ADP + Phosphate + CTP  (cytosol)
   Genes: OCPOBL_18785
2. UTP:L-glutamine amido-ligase (ADP-forming), EC 6.3.4.2
   H2O + ATP + L-Glutamine + UTP -> 2 H+ + ADP + Phosphate + L-Glutamate + CTP  (cytosol)
   Genes: OCPOBL_18785
Subsystem: UTP and CTP dephosphorylation II

1. UTP:ammonia ligase(ADP-forming), EC 6.3.4.2
   NH3 + ATP + UTP -> 2 H+ + ADP + Phosphate + CTP  (cytosol)
   Genes: OCPOBL_18785
2. UTP:L-glutamine amido-ligase (ADP-forming), EC 6.3.4.2
   H2O + ATP + L-Glutamine + UTP -> 2 H+ + ADP + Phosphate + L-Glutamate + CTP  (cytosol)
   Genes: OCPOBL_18785
Subsystem: UTP and CTP dephosphorylation I

1. L-Tryptophan:2-oxoglutarate aminotransferase, EC 2.6.1.1, 2.6.1.57, 2.6.1.27
   2-Oxoglutarate + L-Tryptophan <-> L-Glutamate + Indolepyruvate  (cytosol)
   Genes: OCPOBL_04985
2. 5-Hydroxy-L-tryptophan:2-oxoglutarate aminotransferase, EC 2.6.1.1, 2.6.1.57, 2.6.1.27
   2-Oxoglutarate + 5-Hydroxy-L-tryptophan <-> L-Glutamate + 5-Hydroxyindolepyruvate  (cytosol)
   Genes: OCPOBL_04985
Subsystem: (S)-reticuline biosynthesis I

1. L-Tryptophan:2-oxoglutarate aminotransferase, EC 2.6.1.1, 2.6.1.57, 2.6.1.27
   2-Oxoglutarate + L-Tryptophan <-> L-Glutamate + Indolepyruvate  (cytosol)
   Genes: OCPOBL_04985
2. 5-Hydroxy-L-tryptophan:2-oxoglutarate aminotransferase, EC 2.6.1.1, 2.6.1.57, 2.6.1.27
   2-Oxoglutarate + 5-Hydroxy-L-tryptophan <-> L-Glutamate + 5-Hydroxyindolepyruvate  (cytosol)
   Genes: OCPOBL_04985
Subsystem: L-tryptophan degradation VIII (to tryptophol)

1. L-Tryptophan:2-oxoglutarate aminotransferase, EC 2.6.1.1, 2.6.1.57, 2.6.1.27
   2-Oxoglutarate + L-Tryptophan <-> L-Glutamate + Indolepyruvate  (cytosol)
   Genes: OCPOBL_04985
2. 5-Hydroxy-L-tryptophan:2-oxoglutarate aminotransferase, EC 2.6.1.1, 2.6.1.57, 2.6.1.27
   2-Oxoglutarate + 5-Hydroxy-L-tryptophan <-> L-Glutamate + 5-Hydroxyindolepyruvate  (cytosol)
   Genes: OCPOBL_04985
Subsystem: L-tyrosine degradation II

1. L-Tryptophan:2-oxoglutarate aminotransferase, EC 2.6.1.1, 2.6.1.57, 2.6.1.27
   2-Oxoglutarate + L-Tryptophan <-> L-Glutamate + Indolepyruvate  (cytosol)
   Genes: OCPOBL_04985
2. 5-Hydroxy-L-tryptophan:2-oxoglutarate aminotransferase, EC 2.6.1.1, 2.6.1.57, 2.6.1.27
   2-Oxoglutarate + 5-Hydroxy-L-tryptophan <-> L-Glutamate + 5-Hydroxyindolepyruvate  (cytosol)
   Genes: OCPOBL_04985
Subsystem: 4-hydroxyphenylpyruvate biosynthesis

1. L-Tryptophan:2-oxoglutarate aminotransferase, EC 2.6.1.1, 2.6.1.57, 2.6.1.27
   2-Oxoglutarate + L-Tryptophan <-> L-Glutamate + Indolepyruvate  (cytosol)
   Genes: OCPOBL_04985
2. 5-Hydroxy-L-tryptophan:2-oxoglutarate aminotransferase, EC 2.6.1.1, 2.6.1.57, 2.6.1.27
   2-Oxoglutarate + 5-Hydroxy-L-tryptophan <-> L-Glutamate + 5-Hydroxyindolepyruvate  (cytosol)
   Genes: OCPOBL_04985
Subsystem: atromentin biosynthesis

1. L-Tryptophan:2-oxoglutarate aminotransferase, EC 2.6.1.1, 2.6.1.57, 2.6.1.27
   2-Oxoglutarate + L-Tryptophan <-> L-Glutamate + Indolepyruvate  (cytosol)
   Genes: OCPOBL_04985
2. 5-Hydroxy-L-tryptophan:2-oxoglutarate aminotransferase, EC 2.6.1.1, 2.6.1.57, 2.6.1.27
   2-Oxoglutarate + 5-Hydroxy-L-tryptophan <-> L-Glutamate + 5-Hydroxyindolepyruvate  (cytosol)
   Genes: OCPOBL_04985
Subsystem: indole-3-acetate biosynthesis VI (bacteria)

1. L-Tryptophan:2-oxoglutarate aminotransferase, EC 2.6.1.1, 2.6.1.57, 2.6.1.27
   2-Oxoglutarate + L-Tryptophan <-> L-Glutamate + Indolepyruvate  (cytosol)
   Genes: OCPOBL_04985
2. 5-Hydroxy-L-tryptophan:2-oxoglutarate aminotransferase, EC 2.6.1.1, 2.6.1.57, 2.6.1.27
   2-Oxoglutarate + 5-Hydroxy-L-tryptophan <-> L-Glutamate + 5-Hydroxyindolepyruvate  (cytosol)
   Genes: OCPOBL_04985
Subsystem: L-tyrosine degradation I

1. L-phenylalanine ammonia-lyase (trans-cinnamate-forming), EC 4.3.1.23, 4.3.1.25
   L-Phenylalanine -> NH3 + (E)-Cinnamate  (cytosol)
   Genes: OCPOBL_01410 or OCPOBL_11455 or OCPOBL_14640
Subsystem: phenylpropanoid biosynthesis, initial reactions

1. L-phenylalanine ammonia-lyase (trans-cinnamate-forming), EC 4.3.1.23, 4.3.1.25
   L-Phenylalanine -> NH3 + (E)-Cinnamate  (cytosol)
   Genes: OCPOBL_01410 or OCPOBL_11455 or OCPOBL_14640
Subsystem: ephedrine biosynthesis

1. L-phenylalanine ammonia-lyase (trans-cinnamate-forming), EC 4.3.1.23, 4.3.1.25
   L-Phenylalanine -> NH3 + (E)-Cinnamate  (cytosol)
   Genes: OCPOBL_01410 or OCPOBL_11455 or OCPOBL_14640
Subsystem: trans-cinnamoyl-CoA biosynthesis

1. (S)-Lactate:NAD+ oxidoreductase, EC 1.1.1.27
   NAD + L-Lactate <-> Pyruvate + H+ + NADH  (cytosol)
   Genes: OCPOBL_23120 or OCPOBL_24750
2. 3-Mercaptolactate:NAD+ oxidoreductase, EC 1.1.1.27
   NAD + 3-Mercaptolactate <-> H+ + NADH + Mercaptopyruvate  (cytosol)
   Genes: OCPOBL_23120 or OCPOBL_24750
Subsystem: L-histidine degradation V

1. (S)-Lactate:NAD+ oxidoreductase, EC 1.1.1.27
   NAD + L-Lactate <-> Pyruvate + H+ + NADH  (cytosol)
   Genes: OCPOBL_23120 or OCPOBL_24750
2. 3-Mercaptolactate:NAD+ oxidoreductase, EC 1.1.1.27
   NAD + 3-Mercaptolactate <-> H+ + NADH + Mercaptopyruvate  (cytosol)
   Genes: OCPOBL_23120 or OCPOBL_24750
Subsystem: pyruvate fermentation to lactate

1. Succinate-semialdehyde:NAD+ oxidoreductase, EC 1.2.1.24
   H2O + NAD + 4-Oxobutanoate -> 2 H+ + NADH + Succinate  (cytosol)
   Genes: OCPOBL_13455
Subsystem: 4-aminobutanoate degradation IV

1. Succinate-semialdehyde:NAD+ oxidoreductase, EC 1.2.1.24
   H2O + NAD + 4-Oxobutanoate -> 2 H+ + NADH + Succinate  (cytosol)
   Genes: OCPOBL_13455
Subsystem: 4-aminobutanoate degradation I

1. Succinate-semialdehyde:NAD+ oxidoreductase, EC 1.2.1.24
   H2O + NAD + 4-Oxobutanoate -> 2 H+ + NADH + Succinate  (cytosol)
   Genes: OCPOBL_13455
Subsystem: N-methylpyrrolidone degradation

1. Succinate-semialdehyde:NADP+ oxidoreductase, EC 1.2.1.79
   H2O + NADP + 4-Oxobutanoate -> 2 H+ + NADPH + Succinate  (cytosol)
   Genes: OCPOBL_13455
Subsystem: nicotine degradation I (pyridine pathway)

1. Succinate-semialdehyde:NADP+ oxidoreductase, EC 1.2.1.79
   H2O + NADP + 4-Oxobutanoate -> 2 H+ + NADPH + Succinate  (cytosol)
   Genes: OCPOBL_13455
2. 5-carboxymethyl-2-hydroxymuconic-semialdehyde:NAD+ oxidoreductase, EC 1.2.1.60
   H2O + NAD + 5-Carboxymethyl-2-hydroxymuconic semialdehyde <-> 2 H+ + NADH + 5-Carboxymethyl-2-hydroxymuconate  (cytosol)
   Genes: OCPOBL_13455
Subsystem: 4-hydroxyphenylacetate degradation

1. Succinate-semialdehyde:NADP+ oxidoreductase, EC 1.2.1.79
   H2O + NADP + 4-Oxobutanoate -> 2 H+ + NADPH + Succinate  (cytosol)
   Genes: OCPOBL_13455
Subsystem: 4-aminobutanoate degradation II

1. Succinate-semialdehyde:NADP+ oxidoreductase, EC 1.2.1.79
   H2O + NADP + 4-Oxobutanoate -> 2 H+ + NADPH + Succinate  (cytosol)
   Genes: OCPOBL_13455
Subsystem: nicotine degradation II (pyrrolidine pathway)

1. Acetyl-CoA:carbon-dioxide ligase (ADP-forming), EC 6.4.1.2
   ATP + Acetyl-CoA + H2CO3 -> H+ + ADP + Phosphate + Malonyl-CoA  (cytosol)
   Genes: OCPOBL_03350 and OCPOBL_06145
Subsystem: fatty acid biosynthesis initiation (type I)

1. Acetyl-CoA:carbon-dioxide ligase (ADP-forming), EC 6.4.1.2
   ATP + Acetyl-CoA + H2CO3 -> H+ + ADP + Phosphate + Malonyl-CoA  (cytosol)
   Genes: OCPOBL_03350 and OCPOBL_06145
Subsystem: jadomycin biosynthesis

1. (2-Aminoethyl)phosphonate:pyruvate aminotransferase, EC 2.6.1.37
   Pyruvate + Ciliatine <-> L-Alanine + Phosphonoacetaldehyde  (cytosol)
   Genes: OCPOBL_18515
2. 2-Phosphonoacetaldehyde phosphonohydrolase, EC 3.11.1.1
   H2O + Phosphonoacetaldehyde -> H+ + Phosphate + Acetaldehyde  (cytosol)
   Genes: OCPOBL_18510
Subsystem: 2-aminoethylphosphonate degradation I

1. D-glucosamine-6-phosphate aminohydrolase (ketol isomerizing), EC 3.5.99.6, 5.3.1.10
   H2O + D-Glucosamine phosphate -> NH3 + D-fructose-6-phosphate  (cytosol)
   Genes: OCPOBL_13880
2. D-glucosamine-6-phosphate aminohydrolase (ketol isomerizing), EC 3.5.99.6, 5.3.1.10
   H2O + D-Glucosamine phosphate -> NH3 + 6-O-phosphonato-beta-D-fructofuranose  (cytosol)
   Genes: OCPOBL_13880
Subsystem: chitin degradation I (archaea)

1. Urea:carbon-dioxide ligase (ADP-forming), EC 6.3.4.6, 3.5.1.45
   ATP + Urea + H2CO3 -> H+ + ADP + Phosphate + Allophanate  (cytosol)
   Genes: OCPOBL_04465
2. Urea carboxylase, EC 6.3.4.6, 3.5.1.45
   CO2 + H2O + ATP + Urea -> 2 H+ + ADP + Phosphate + Allophanate  (cytosol)
   Genes: OCPOBL_04465
Subsystem: urea degradation I

1. L-Cysteine hydrogen-sulfide-lyase (deaminating; pyruvate-forming), EC 4.4.1.1, 4.2.1.15
   H2O + L-Cysteine -> Pyruvate + H+ + NH3 + H2S  (cytosol)
   Genes: OCPOBL_19715
Subsystem: L-cysteine degradation II

1. Succinyl-CoA:acetyl-CoA C-acyltransferase, EC 2.3.1.9, 2.3.1.16
   CoA + 3-Oxoadipyl-CoA -> Acetyl-CoA + Succinyl-CoA  (cytosol)
   Genes: OCPOBL_18985
2. Phenylacetate:CoA ligase, EC 6.2.1.30, 6.2.1.21
   ATP + CoA + PACT -> 2 H+ + AMP + PPi + Phenylacetyl-CoA  (cytosol)
   Genes: OCPOBL_03290 or OCPOBL_24035
Subsystem: phenylacetate degradation I (aerobic)

1. Succinyl-CoA:acetyl-CoA C-acyltransferase, EC 2.3.1.9, 2.3.1.16
   CoA + 3-Oxoadipyl-CoA -> Acetyl-CoA + Succinyl-CoA  (cytosol)
   Genes: OCPOBL_18985
Subsystem: adipate degradation

1. Succinyl-CoA:acetyl-CoA C-acyltransferase, EC 2.3.1.9, 2.3.1.16
   CoA + 3-Oxoadipyl-CoA -> Acetyl-CoA + Succinyl-CoA  (cytosol)
   Genes: OCPOBL_18985
Subsystem: benzoyl-CoA degradation I (aerobic)

1. Succinyl-CoA:acetyl-CoA C-acyltransferase, EC 2.3.1.9, 2.3.1.16
   CoA + 3-Oxoadipyl-CoA -> Acetyl-CoA + Succinyl-CoA  (cytosol)
   Genes: OCPOBL_18985
Subsystem: 3-oxoadipate degradation

1. Succinyl-CoA:acetyl-CoA C-acyltransferase, EC 2.3.1.9, 2.3.1.16
   CoA + 3-Oxoadipyl-CoA -> Acetyl-CoA + Succinyl-CoA  (cytosol)
   Genes: OCPOBL_18985
Subsystem: 4-methylcatechol degradation (ortho cleavage)

1. Succinyl-CoA:acetyl-CoA C-acyltransferase, EC 2.3.1.9, 2.3.1.16
   CoA + 3-Oxoadipyl-CoA -> Acetyl-CoA + Succinyl-CoA  (cytosol)
   Genes: OCPOBL_18985
Subsystem: adipate biosynthesis

1. alpha,alpha-Trehalose-6-phosphate phosphoglucohydrolase, EC 3.2.1.93
   H2O + Trehalose 6-phosphate -> D-Glucose + D-glucose-6-phosphate  (cytosol)
   Genes: OCPOBL_01485 or OCPOBL_04625 or OCPOBL_20010 or OCPOBL_22985
2. R06113, EC 3.2.1.93
   H2O + Trehalose 6-phosphate -> beta-D-Glucose + beta-D-Glucose 6-phosphate  (cytosol)
   Genes: OCPOBL_01485 or OCPOBL_04625 or OCPOBL_20010 or OCPOBL_22985
Subsystem: trehalose degradation I (low osmolarity)

1. sn-Glycerol-3-phosphate:NAD+ 2-oxidoreductase, EC 1.1.1.8
   H+ + NADH + Glycerone-phosphate -> NAD + Glycerol-3-phosphate  (cytosol)
   Genes: OCPOBL_05485
2. sn-Glycerol-3-phosphate:NADP+ 2-oxidoreductase, EC 1.1.1.94
   H+ + NADPH + Glycerone-phosphate -> NADP + Glycerol-3-phosphate  (cytosol)
   Genes: OCPOBL_05485
Subsystem: CDP-diacylglycerol biosynthesis II

1. sn-Glycerol-3-phosphate:NAD+ 2-oxidoreductase, EC 1.1.1.8
   H+ + NADH + Glycerone-phosphate -> NAD + Glycerol-3-phosphate  (cytosol)
   Genes: OCPOBL_05485
2. sn-Glycerol-3-phosphate:NADP+ 2-oxidoreductase, EC 1.1.1.94
   H+ + NADPH + Glycerone-phosphate -> NADP + Glycerol-3-phosphate  (cytosol)
   Genes: OCPOBL_05485
Subsystem: CDP-diacylglycerol biosynthesis I

1. sn-Glycerol-3-phosphate:NAD+ 2-oxidoreductase, EC 1.1.1.8
   H+ + NADH + Glycerone-phosphate -> NAD + Glycerol-3-phosphate  (cytosol)
   Genes: OCPOBL_05485
2. sn-Glycerol-3-phosphate:NADP+ 2-oxidoreductase, EC 1.1.1.94
   H+ + NADPH + Glycerone-phosphate -> NADP + Glycerol-3-phosphate  (cytosol)
   Genes: OCPOBL_05485
Subsystem: CDP-diacylglycerol biosynthesis III

1. sn-Glycerol-3-phosphate:NAD+ 2-oxidoreductase, EC 1.1.1.8
   H+ + NADH + Glycerone-phosphate -> NAD + Glycerol-3-phosphate  (cytosol)
   Genes: OCPOBL_05485
Subsystem: glycerol-3-phosphate shuttle

1. sn-Glycerol-3-phosphate:NAD+ 2-oxidoreductase, EC 1.1.1.8
   H+ + NADH + Glycerone-phosphate -> NAD + Glycerol-3-phosphate  (cytosol)
   Genes: OCPOBL_05485
Subsystem: phosphatidate biosynthesis (yeast)

1. ATP:glycerol 3-phosphotransferase, EC 2.7.1.30
   ATP + Glycerol -> H+ + ADP + Glycerol-3-phosphate  (cytosol)
   Genes: OCPOBL_00840 or OCPOBL_04785 or OCPOBL_15495
Subsystem: glycerol degradation I

1. D-Glucitol:NAD+ 2-oxidoreductase, EC 1.1.1.14
   NAD + Sorbitol <-> H+ + NADH + D-Fructose  (cytosol)
   Genes: OCPOBL_27740 or OCPOBL_28625
2. L-iditol:NAD+ 2-oxidoreductase, EC 1.1.1.14
   NAD + L-Iditol <-> H+ + NADH + L-Sorbose  (cytosol)
   Genes: OCPOBL_27740 or OCPOBL_28625
Subsystem: D-sorbitol degradation I

1. (S)-2-Methyl-3-oxopropanoyl-CoA:pyruvate carboxyltransferase, EC 2.1.3.1
   Pyruvate + D-methylmalonyl-CoA <-> Oxaloacetate + Propionyl-CoA  (cytosol)
   Genes: OCPOBL_02505
2. (S)-malate hydro-lyase (fumarate-forming), EC 4.2.1.2
   L-Malate <-> H2O + Fumarate  (cytosol)
   Genes: OCPOBL_10285
Subsystem: pyruvate fermentation to propanoate I

1. Formate:tetrahydrofolate ligase (ADP-forming), EC 6.3.4.3
   ATP + Formate + Tetrahydrofolate -> ADP + Phosphate + 10-Formyltetrahydrofolate  (cytosol)
   Genes: OCPOBL_15075
Subsystem: formate assimilation into 5,10-methylenetetrahydrofolate

1. 5,10-Methylenetetrahydrofolate:glycine hydroxymethyltransferase, EC 2.1.2.1
   H2O + Glycine + 5-10-Methylenetetrahydrofolate <-> L-Serine + Tetrahydrofolate  (cytosol)
   Genes: OCPOBL_23760 or OCPOBL_26930
2. 5,10-methylenetetrahydromethanopterin:glycine hydroxymethyltransferase, EC 2.1.2.1
   L-Serine + H4MPT -> H2O + Glycine + 5,10-Methylenetetrahydromethanopterin  (cytosol)
   Genes: OCPOBL_23760 or OCPOBL_26930 Closed in the default model.
Subsystem: glycine biosynthesis I

1. 5,10-Methylenetetrahydrofolate:glycine hydroxymethyltransferase, EC 2.1.2.1
   H2O + Glycine + 5-10-Methylenetetrahydrofolate <-> L-Serine + Tetrahydrofolate  (cytosol)
   Genes: OCPOBL_23760 or OCPOBL_26930
2. 5,10-methylenetetrahydromethanopterin:glycine hydroxymethyltransferase, EC 2.1.2.1
   L-Serine + H4MPT -> H2O + Glycine + 5,10-Methylenetetrahydromethanopterin  (cytosol)
   Genes: OCPOBL_23760 or OCPOBL_26930 Closed in the default model.
Subsystem: dTMP de novo biosynthesis (mitochondrial)

1. UMP:diphosphate phospho-alpha-D-ribosyltransferase, EC 2.4.2.9
   PRPP + Uracil -> H+ + PPi + UMP  (cytosol)
   Genes: OCPOBL_27530
Subsystem: pyrimidine nucleobases salvage I